One subsystem of ScoHomology (Salb-GEM), a genome-scale metabolic model of Streptomyces albus J1074: 18 reactions and 17 genes.
The model file names no subsystems; reactions are grouped by the subsystem or pathway that their identifiers have in BiGG, VMH, KEGG or MetaCyc, so a group may be only a fragment of its pathway.

1. adenylosuccinate synthase, EC 6.3.4.4
   L-Aspartate + GTP + IMP <-> N6-(1,2-Dicarboxyethyl)-AMP + GDP + 2 H+ + Phosphate  (cytoplasm)
   Genes: AGI89553.1
   Note: Included by getModelFromHomology

2. adenylsuccinate lyase, EC 4.3.2.2
   N6-(1,2-Dicarboxyethyl)-AMP <-> AMP + Fumarate  (cytoplasm)
   Genes: AGI91856.1
   Note: Included by getModelFromHomology

3. adenylosuccinate lyase, EC 4.3.2.2
   (S)-2-[5-Amino-1-(5-phospho-D-ribosyl)imidazole-4-carboxamido]succinate <-> 5-Amino-1-(5-Phospho-D-ribosyl)imidazole-4-carboxamide + Fumarate  (cytoplasm)
   Genes: AGI91856.1
   Note: Included by getModelFromHomology

4. phosphoribosylaminoimidazolecarboxamide formyltransferase, EC 2.1.2.3
   10-Formyltetrahydrofolate + 5-Amino-1-(5-Phospho-D-ribosyl)imidazole-4-carboxamide <-> 5-Formamido-1-(5-phospho-D-ribosyl)imidazole-4-carboxamide + 5,6,7,8-Tetrahydrofolate  (cytoplasm)
   Genes: AGI90205.1
   Note: Included by getModelFromHomology

5. IMP cyclohydrolase, EC 3.5.4.10
   H2O + IMP <-> 5-Formamido-1-(5-phospho-D-ribosyl)imidazole-4-carboxamide  (cytoplasm)
   Genes: AGI90205.1
   Note: Included by getModelFromHomology

6. phosphoribosylglycinamide formyltransferase, EC 2.1.2.2
   10-Formyltetrahydrofolate + N1-(5-Phospho-D-ribosyl)glycinamide <-> N2-Formyl-N1-(5-phospho-D-ribosyl)glycinamide + H+ + 5,6,7,8-Tetrahydrofolate  (cytoplasm)
   Genes: AGI90204.1
   Note: Included by getModelFromHomology

7. aspartate carbamoyltransferase, EC 2.1.3.2
   L-Aspartate + Carbamoyl phosphate <-> N-Carbamoyl-L-aspartate + H+ + Phosphate  (cytoplasm)
   Genes: AGI91673.1
   Note: Included by getModelFromHomology

8. dihydroorotase, EC 3.5.2.3
   (S)-Dihydroorotate + H2O <-> N-Carbamoyl-L-aspartate + H+  (cytoplasm)
   Genes: AGI91674.1
   Note: Included by getModelFromHomology

9. CTP synthase (glutamine), EC 6.3.4.2
   ATP + L-Glutamine + H2O + UTP -> ADP + CTP + L-Glutamate + 2 H+ + Phosphate  (cytoplasm)
   Genes: AGI91365.1
   Note: Included by getModelFromHomology

10. dihydroorotic acid (menaquinone-9), EC 1.3.3.1
   (S)-Dihydroorotate + Menaquinone 9 -> Menaquinol 9 + Orotate  (cytoplasm)
   Genes: AGI91678.1
   Note: Included by getModelFromHomology

11. glutamine phosphoribosyldiphosphate amidotransferase, EC 2.4.2.14
   L-Glutamine + H2O + 5-Phospho-alpha-D-ribose 1-diphosphate -> L-Glutamate + Diphosphate + 5-Phospho-beta-D-ribosylamine  (cytoplasm)
   Genes: AGI89196.1
   Note: Included by getModelFromHomology

12. phosphoribosylglycinamide synthase, EC 6.3.4.13
   ATP + Glycine + 5-Phospho-beta-D-ribosylamine <-> ADP + N1-(5-Phospho-D-ribosyl)glycinamide + H+ + Phosphate  (cytoplasm)
   Genes: AGI89209.1
   Note: Included by getModelFromHomology

13. IMP dehydrogenase, EC 1.1.1.205
   H2O + IMP + Nicotinamide adenine dinucleotide <-> H+ + Nicotinamide adenine dinucleotide - reduced + Xanthosine 5'-phosphate  (cytoplasm)
   Genes: (AGI90141.1 and AGI90142.1) or AGI91702.1
   Note: Included by getModelFromHomology

14. Xanthosine-5'-phosphate:ammonia ligase (AMP-forming), EC 6.3.5.2
   ATP + Ammonium + Xanthosine 5'-phosphate -> AMP + GMP + 2 H+ + Diphosphate  (cytoplasm)
   Genes: AGI90156.1
   Note: Included by getModelFromHomology

15. GMP synthase, EC 6.3.5.2
   ATP + L-Glutamine + H2O + Xanthosine 5'-phosphate -> AMP + L-Glutamate + GMP + 2 H+ + Diphosphate  (cytoplasm)
   Genes: AGI90156.1
   Note: Included by getModelFromHomology

16. orotidine-5'-phosphate decarboxylase, EC 4.1.1.23
   H+ + Orotidine 5'-phosphate -> CO2 + UMP  (cytoplasm)
   Genes: AGI91679.1
   Note: Included by getModelFromHomology

17. phosphoribosylaminoimidazole synthase, EC 6.3.3.1
   ATP + 2-(Formamido)-N1-(5-phospho-D-ribosyl)acetamidine -> ADP + 5-amino-1-(5-phospho-D-ribosyl)imidazole + 2 H+ + Phosphate  (cytoplasm)
   Genes: AGI89195.1
   Note: Included by getModelFromHomology

18. phosphoribosylaminoimidazolesuccinocarboxamide synthase, EC 6.3.2.6
   5-amino-1-(5-phospho-D-ribosyl)imidazole-4-carboxylate + L-Aspartate + ATP -> (S)-2-[5-Amino-1-(5-phospho-D-ribosyl)imidazole-4-carboxamido]succinate + ADP + H+ + Phosphate  (cytoplasm)
   Genes: AGI89206.1
   Note: Included by getModelFromHomology

Subsystem: Purine and Pyrimidine Biosynthesis